One subsystem of Model Exported from COBRA Toolbox (hongzhonglu/yeast_GEM_multi_omics_analysis), a genome-scale metabolic model of Saccharomyces cerevisiae S288C: 8 reactions and 8 genes.

reaction | equation | compartment | EC | gene rule | PMID
mannose-1-phosphate guanylyltransferase | D-mannose 1-phosphate + GTP + H+ -> diphosphate + GDP-alpha-D-mannose | cytoplasm | - | PSA1 [YDL055C] | -
phosphomannomutase | D-mannose 1-phosphate <-> D-mannose 6-phosphate | cytoplasm | - | SEC53 [YFL045C] | -
mannose-6-phosphate isomerase | D-mannose 6-phosphate <-> D-fructose 6-phosphate | cytoplasm | - | PMI40 [YER003C] | -
6-phosphofructo-2-kinase | ATP + D-fructose 6-phosphate -> ADP + beta-D-fructose 2,6-bisphosphate + H+ | cytoplasm | - | PFK26 [YIL107C] or PFK27 [YOL136C] | -
fructose-1-phosphate kinase | ATP + D-fructose 1-phosphate -> ADP + D-fructose 1,6-bisphosphate + H+ | cytoplasm | - | - | -
2-O-(6-phospho-alpha-D-mannosyl)-D-glycerate 6-phosphomannohydrolase | H2O + 2-O-(6-phospho-alpha-D-mannosyl)-D-glycerate -> D-mannose 6-phosphate + D-Glycerate | cytoplasm | - | AMS1 [YGL156W] | -
Alpha-mannosidase (EC 3.2.1.24) (Alpha-D-mannoside mannohydrolase) | H2O + alpha-D-mannoside -> alpha-D-mannopyranose + non glycosylated sugar acceptor | cytoplasm | - | AMS1 [YGL156W] | -
D-glyceraldehyde kinase | ATP + D-glyceraldehyde -> ADP + glyceraldehyde 3-phosphate + H+ | cytoplasm | - | DAK1 [YML070W] or DAK2 [YFL053W] | -

Subsystem: Fructose and mannose metabolism